Cardiolipin Biosynthesis CL(i-15:0/i-24:0/i-24:0/25:0) (PW567225)

Organism: Mus musculus
Category: Metabolic
Propagated by homology from PW520291

Reactions among these elements:
1. Dihydroxyacetone phosphate + NADH => Glycerol 3-phosphate + NAD; catalyst: Glycerol-3-phosphate dehydrogenase [NAD(+)], cytoplasmic (Gpd1)
2. Isopentadecanoyl-CoA + Glycerol 3-phosphate => Coenzyme A + LysoPA(i-15:0/0:0); catalyst: Glycerol-3-phosphate acyltransferase

Proteins:
Glycerol-3-phosphate dehydrogenase [NAD(+)], cytoplasmic (Gpd1, P13707); Glycerol-3-phosphate dehydrogenase [NAD(+)], cytoplasmic (Gpd1, Q5DTS5); 1-Acyl-sn-glycerol-3-phosphate acyltransferase epsilon (Agpat5, Q9D1E8); 1-acyl-sn-glycerol-3-phosphate acyltransferase epsilon (Agpat5, Q8CGN6); Phosphatidate cytidylyltransferase 2 (Cds2, Q99L43); Phosphatidate cytidylyltransferase 2 (Cds2, Q6NSU1); CDP-diacylglycerol--glycerol-3-phosphate 3-phosphatidyltransferase, mitochondrial (Pgs1, Q8BHF7); CDP-diacylglycerol--glycerol-3-phosphate 3-phosphatidyltransferase, mitochondrial (Pgs1, Q8R4R7); Phosphatidylglycerophosphatase and protein-tyrosine phosphatase 1 (Ptpmt1, Q66GT5); Phosphatidylglycerophosphatase and protein-tyrosine phosphatase 1 (Ptpmt1, Q9D622); Glycerol-3-phosphate acyltransferase; Cardiolipin synthase

Genes in the diagram:
Gpam, Crls1

Metabolites:
CDP-DG(i-15:0/i-24:0); Coenzyme A; Cytidine monophosphate; Cytidine triphosphate; Dihydroxyacetone phosphate; Glycerol 3-phosphate; Hydrogen Ion; Isopentadecanoyl-CoA; Isotetracosanoyl-CoA; LysoPA(i-15:0/0:0); NAD; NADH; PG(16:0/16:0); Phosphate; Pyrophosphate; Water

Description:
Cardiolipin (CL) is an important component of the inner mitochondrial membrane where it constitutes about 20% of the total lipid composition. It is essential for the optimal function of numerous enzymes that are involved in mitochondrial energy metabolism (Wikipedia). Cardiolipin biosynthesis occurs mainly in the mitochondria, but there also exists an alternative synthesis route for CDP-diacylglycerol that takes place in the endoplasmic reticulum. This second route may supplement this pathway. All membrane-localized enzymes are coloured dark green in the image. First, dihydroxyacetone phosphate (or glycerone phosphate) from glycolysis is used by the cytosolic enzyme glycerol-3-phosphate dehydrogenase [NAD(+)] to synthesize sn-glycerol 3-phosphate. Second, the mitochondrial outer membrane enzyme glycerol-3-phosphate acyltransferase esterifies an acyl-group to the sn-1 position of sn-glycerol 3-phosphate to form 1-acyl-sn-glycerol 3-phosphate (lysophosphatidic acid or LPA). Third, the enzyme 1-acyl-sn-glycerol-3-phosphate acyltransferase converts LPA into phosphatidic acid (PA or 1,2-diacyl-sn-glycerol 3-phosphate) by esterifying an acyl-group to the sn-2 position of the glycerol backbone. PA is then transferred to the inner mitochondrial membrane to continue cardiolipin synthesis. Fourth, magnesium-dependent phosphatidate cytidylyltransferase catalyzes the conversion of PA into CDP-diacylglycerol. Fifth, CDP-diacylglycerol--glycerol-3-phosphate 3-phosphatidyltransferase synthesizes phosphatidylglycerophosphate (PGP). Sixth, phosphatidylglycerophosphatase and protein-tyrosine phosphatase dephosphorylates PGP to form phosphatidylglycerol (PG). Last, cardiolipin synthase catalyzes the synthesis of cardiolipin by transferring a phosphatidyl group from a second CDP-diacylglycerol to PG. It requires a divalent metal cation cofactor.